A KEGG organism pathway
Organism: Streptococcus pyogenes M1 GAS (serotype M1) (Prokaryotes > Bacteria > Bacilli > Streptococcus)
Genes are placed on KEGG's reference pathway by orthology. The organism may not use every step.

Reactions
* L-Glutamate => L-Glutamyl 5-phosphate. ATP + L-Glutamate <=> ADP + L-Glutamyl 5-phosphate (R00239, EC 2.7.2.11). Catalysed by glutamate 5-kinase: proB (SPy_1672).
* L-Glutamyl 5-phosphate => L-Glutamate 5-semialdehyde. L-Glutamate 5-semialdehyde + Orthophosphate + NADP+ <=> L-Glutamyl 5-phosphate + NADPH + H+ (R03313, EC 1.2.1.41). Catalysed by glutamate-5-semialdehyde dehydrogenase: proA (SPy_1670).

This pathway is Carbapenem biosynthesis - Streptococcus pyogenes M1 GAS (serotype M1).
KEGG pathway spy00332
Class: Metabolism > Biosynthesis of other secondary metabolites
